# Cardiolipin Biosynthesis CL(22:6(4Z,7Z,10Z,13Z,16Z,19Z)/16:1(9Z)/16:0/18:4(6Z,9Z,12Z,15Z)) (SMP0317179)

Organism: Mus musculus
Category: Metabolite Pathway / Metabolic

## Description
Cardiolipin (CL) is an important component of the inner mitochondrial membrane where it constitutes about 20% of the total lipid composition. It is essential for the optimal function of numerous enzymes that are involved in mitochondrial energy metabolism (Wikipedia). Cardiolipin biosynthesis occurs mainly in the mitochondria, but there also exists an alternative synthesis route for CDP-diacylglycerol that takes place in the endoplasmic reticulum. This second route may supplement this pathway. All membrane-localized enzymes are coloured dark green in the image. First, dihydroxyacetone phosphate (or glycerone phosphate) from glycolysis is used by the cytosolic enzyme glycerol-3-phosphate dehydrogenase [NAD(+)] to synthesize sn-glycerol 3-phosphate. Second, the mitochondrial outer membrane enzyme glycerol-3-phosphate acyltransferase esterifies an acyl-group to the sn-1 position of sn-glycerol 3-phosphate to form 1-acyl-sn-glycerol 3-phosphate (lysophosphatidic acid or LPA). Third, the enzyme 1-acyl-sn-glycerol-3-phosphate acyltransferase converts LPA into phosphatidic acid (PA or 1,2-diacyl-sn-glycerol 3-phosphate) by esterifying an acyl-group to the sn-2 position of the glycerol backbone. PA is then transferred to the inner mitochondrial membrane to continue cardiolipin synthesis. Fourth, magnesium-dependent phosphatidate cytidylyltransferase catalyzes the conversion of PA into CDP-diacylglycerol. Fifth, CDP-diacylglycerol--glycerol-3-phosphate 3-phosphatidyltransferase synthesizes phosphatidylglycerophosphate (PGP). Sixth, phosphatidylglycerophosphatase and protein-tyrosine phosphatase dephosphorylates PGP to form phosphatidylglycerol (PG). Last, cardiolipin synthase catalyzes the synthesis of cardiolipin by transferring a phosphatidyl group from a second CDP-diacylglycerol to PG. It requires a divalent metal cation cofactor.

## Reactions among these elements
1. Dihydroxyacetone phosphate + NADH => Glycerol 3-phosphate + NAD; enzyme: Glycerol-3-phosphate dehydrogenase [NAD(+)], cytoplasmic (Gpd1)
2. Docosahexaenoyl-CoA + Glycerol 3-phosphate => Coenzyme A + LysoPA(22:6(4Z,7Z,10Z,13Z,16Z,19Z)/0:0); enzyme: Glycerol-3-phosphate acyltransferase (Gpam)
3. LysoPA(22:6(4Z,7Z,10Z,13Z,16Z,19Z)/0:0) + Palmitoleyl-CoA => PA(22:6(4Z,7Z,10Z,13Z,16Z,19Z)/16:1(9Z)) + Coenzyme A; enzyme: 1-Acyl-sn-glycerol-3-phosphate acyltransferase epsilon (Agpat5)
4. Cytidine triphosphate + PA(22:6(4Z,7Z,10Z,13Z,16Z,19Z)/16:1(9Z)) => Pyrophosphate + CDP-DG(22:6(4Z,7Z,10Z,13Z,16Z,19Z)/16:1(9Z)); enzyme: Phosphatidate cytidylyltransferase 2 (Cds2)
5. CDP-DG(22:6(4Z,7Z,10Z,13Z,16Z,19Z)/16:1(9Z)) + Glycerol 3-phosphate => PGP(22:6(4Z,7Z,10Z,13Z,16Z,19Z)/16:1(9Z)) + Cytidine monophosphate; enzyme: CDP-diacylglycerol--glycerol-3-phosphate 3-phosphatidyltransferase, mitochondrial (Pgs1)

## Proteins
Glycerol-3-phosphate dehydrogenase [NAD(+)], cytoplasmic (Gpd1, P13707); Glycerol-3-phosphate dehydrogenase [NAD(+)], cytoplasmic (Gpd1, Q5DTS5); 1-Acyl-sn-glycerol-3-phosphate acyltransferase epsilon (Agpat5, Q9D1E8); 1-acyl-sn-glycerol-3-phosphate acyltransferase epsilon (Agpat5, Q8CGN6); Phosphatidate cytidylyltransferase 2 (Cds2, Q99L43); Phosphatidate cytidylyltransferase 2 (Cds2, Q6NSU1); CDP-diacylglycerol--glycerol-3-phosphate 3-phosphatidyltransferase, mitochondrial (Pgs1, Q8BHF7); CDP-diacylglycerol--glycerol-3-phosphate 3-phosphatidyltransferase, mitochondrial (Pgs1, Q8R4R7); Phosphatidylglycerophosphatase and protein-tyrosine phosphatase 1 (Ptpmt1, Q66GT5); Phosphatidylglycerophosphatase and protein-tyrosine phosphatase 1 (Ptpmt1, Q9D622); Glycerol-3-phosphate acyltransferase; Cardiolipin synthase

## Genes in the diagram
Gpam, Crls1

## Metabolites
CDP-DG(22:6(4Z,7Z,10Z,13Z,16Z,19Z)/16:1(9Z)); Coenzyme A; Cytidine monophosphate; Cytidine triphosphate; Dihydroxyacetone phosphate; Docosahexaenoyl-CoA; Glycerol 3-phosphate; Hydrogen Ion; LysoPA(22:6(4Z,7Z,10Z,13Z,16Z,19Z)/0:0); NAD; NADH; PA(22:6(4Z,7Z,10Z,13Z,16Z,19Z)/16:1(9Z)); Palmitoleyl-CoA; PG(16:0/16:0); PGP(22:6(4Z,7Z,10Z,13Z,16Z,19Z)/16:1(9Z)); Phosphate; Pyrophosphate; Water

## References
PMID 3027100, PMID 3755721, PMID 3015943, PMID 1721057, PMID 16682971, PMID 16141072